# Cardiolipin Biosynthesis CL(13:0/18:2(9Z,11Z)/19:0/22:0) (SMP0195613)

Organism: Homo sapiens
Category: Metabolite Pathway / Metabolic

## Description
Cardiolipin (CL) is an important component of the inner mitochondrial membrane where it constitutes about 20% of the total lipid composition. It is essential for the optimal function of numerous enzymes that are involved in mitochondrial energy metabolism (Wikipedia). Cardiolipin biosynthesis occurs mainly in the mitochondria, but there also exists an alternative synthesis route for CDP-diacylglycerol that takes place in the endoplasmic reticulum. This second route may supplement this pathway. All membrane-localized enzymes are coloured dark green in the image. First, dihydroxyacetone phosphate (or glycerone phosphate) from glycolysis is used by the cytosolic enzyme glycerol-3-phosphate dehydrogenase [NAD(+)] to synthesize sn-glycerol 3-phosphate. Second, the mitochondrial outer membrane enzyme glycerol-3-phosphate acyltransferase esterifies an acyl-group to the sn-1 position of sn-glycerol 3-phosphate to form 1-acyl-sn-glycerol 3-phosphate (lysophosphatidic acid or LPA). Third, the enzyme 1-acyl-sn-glycerol-3-phosphate acyltransferase converts LPA into phosphatidic acid (PA or 1,2-diacyl-sn-glycerol 3-phosphate) by esterifying an acyl-group to the sn-2 position of the glycerol backbone. PA is then transferred to the inner mitochondrial membrane to continue cardiolipin synthesis. Fourth, magnesium-dependent phosphatidate cytidylyltransferase catalyzes the conversion of PA into CDP-diacylglycerol. Fifth, CDP-diacylglycerol--glycerol-3-phosphate 3-phosphatidyltransferase synthesizes phosphatidylglycerophosphate (PGP). Sixth, phosphatidylglycerophosphatase and protein-tyrosine phosphatase dephosphorylates PGP to form phosphatidylglycerol (PG). Last, cardiolipin synthase catalyzes the synthesis of cardiolipin by transferring a phosphatidyl group from a second CDP-diacylglycerol to PG. It requires a divalent metal cation cofactor.

## References
PMID 16678169, PMID 21173190, PMID 22409430, PMID 16460752, PMID 24549054, PMID 7772607, PMID 14702039, PMID 17974005